Cysteine and methionine metabolism in Homo sapiens
Subsystem of Generic genome-scale metabolic model of Homo sapiens (QuantitativeBiology/ai-hackathon-humangem), a genome-scale metabolic model of Homo sapiens. It holds 46 reactions and 42 genes.

reaction | equation | compartment | EC | gene rule | PMID
MAR03877: S-Adenosyl-L-homocysteine hydrolase | H2O + SAH -> adenosine + homocysteine | cytosol | 3.13.2.1 | AHCY or AHCYL2 | 8093102
MAR03879: L-serine hydro-lyase (adding homocysteine | homocysteine + serine -> H2O + L-cystathionine | cytosol | 4.2.1.22 | CBS | 681363
MAR03881: L-cystathionine cysteine-lyase (deaminating | H2O + L-cystathionine -> 2-oxobutyrate + cysteine + H+ + NH3 | cytosol | 4.4.1.1 | CTH | 10212249, 629532
MAR03912: L-Cysteine:2-oxoglutarate aminotransferase | AKG + cysteine <-> glutamate + mercaptopyruvate | cytosol | 2.6.1.1, 2.6.1.3 | GOT1 or GOT2 | 7426616, 7719646
MAR05391: tyrosine aminotransferase (4-methylthio-2-oxobutanoic acid) | 4-methylthio-2-oxobutanoic acid + glutamate -> AKG + methionine | cytosol | 2.6.1.5 | TAT | -
MAR08066: L-cysteate:2-oxoglutarate aminotransferase | 3-sulfopyruvate + glutamate <-> AKG + L-cysteate | cytosol | 2.6.1.1, 2.6.1.3 | GOT1 or GOT2 | -
MAR03875: ATP:L-methionine S-adenosyltransferase | ATP + H2O + methionine -> Pi + PPi + SAM | cytosol | 2.5.1.6 | MAT1A or MAT2A | 7213623
MAR03919: aminoacylase (N-acetylmethionine) | H2O + N-acetylmethionine <-> acetate + methionine | cytosol | 3.5.1.14 | ACY1 | 9518469
MAR05390: L-Methionine:oxygen oxidoreductase (deaminating) | H2O + methionine + O2 -> 4-methylthio-2-oxobutanoic acid + H+ + H2O2 + NH3 | cytosol | 1.4.3.2 | IL4I1 | -
MAR08607: glutamine transaminase K (4-methylthio-2-oxobutanoate) | 4-methylthio-2-oxobutanoic acid + glutamine -> 2-oxoglutaramate + methionine | cytosol | 2.6.1.117, 2.6.1.64 | KYAT1 | -
MAR09953: Methionine Transaminase | methionine + pyruvate <-> 4-methylthio-2-oxobutanoic acid + alanine | cytosol | 3.1.1.3 | - | 1770796, 3689352, 7848263, 619045
MAR09954: Methionine Decarboxylase | 4-methylthio-2-oxobutanoic acid + H+ -> CO2 + 3-Methyl-Thio-Propionate | cytosol | 3.1.1.3 | - | 100496, 619045
MAR06515: 3-mercaptopyruvate:sulfide sulfurtransferase | mercaptopyruvate + sulfite -> pyruvate + thiosulfate | cytosol | 2.8.1.2 | MPST or TST | -
MAR06518: 3-mercaptopyruvate sulfurtransferase (hydrogen-cyanide) | hydrogen-cyanide + mercaptopyruvate -> H+ + pyruvate + thiocyanate | cytosol | 2.8.1.2 | MPST or TST | -
MAR06523: peroxidase (thiocyanate) | H+ + H2O2 + thiocyanate <-> H2O + hypothiocyanite | cytosol | 1.11.1.7, 1.2.4.4, 1.8.1.4 | EPX or LPO | 11013238, 31989833
MAR06519: 3-Mercaptolactate:NAD+ oxidoreductase | 3-mercaptolactate + NAD+ <-> H+ + mercaptopyruvate + NADH | cytosol | 1.1.1.27 | LDHB or LDHC or LDHAL6A or LDHAL6B | -
MAR03995: thioredoxin-disulfide reductase (NADPH) (cystine) | cystine + H+ + NADPH <-> 2 cysteine + NADP+ | cytosol | 1.8.1.9 | TXNRD2 or TXNRD3 or TXNRD1 | 18042542
MAR03996: L-cysteine:NAD+ oxidoreductase | cystine + H+ + NADH <-> 2 cysteine + NAD+ | cytosol | 1.8.1.6 | - | -
MAR04302: L-cysteine hydrogen-sulfide-lyase (deaminating | cysteine + H2O -> 2 H+ + H2S + NH3 + pyruvate | cytosol | 4.4.1.1, 4.4.1.13 | CTH | 10212249, 629532
MAR04323: L-serine hydro-lyase (adding hydrogen sulfide, L-cysteine-forming) | H+ + H2S + serine -> cysteine + H2O | cytosol | 4.2.1.22 | CBS | 681363
MAR08682: cystine to cysteine conversion | cystine + 2 GSH <-> 2 cysteine + GSSG | cytosol | - | - | -
MAR08685: 3-mercaptolactate oxidation | 3-mercaptolactate + cysteine + NAD+ -> 3-mercaptolactate-cysteine-disulfide + H+ + NADH | cytosol | - | - | -
MAR08993: Formation of Sulfocysteine | cystine + H+ + sulfite <-> cysteine + S-Sulfo-L-Cysteine | cytosol | - | - | 2621485
MAR11299: Formation of Homocystine | 2 GSH + L-Homocystine <-> GSSG + 2 homocysteine | cytosol | - | - | 6808450, 24302617
MAR03917: 5-methyltetrahydrofolate:L-homocysteine S-methyltransferase | 5-methyl-THF + homocysteine -> H+ + methionine + THF | cytosol | 2.1.1.13 | MTR | 7961628, 9013615
MAR03920: arylesterase (homocysteine-thiolactone) | H2O + homocysteine-thiolactone <-> H+ + homocysteine | cytosol | 3.1.1.2 | PON1 or PON3 or PON2 | 12234471, 11226414
MAR03922: N-acetylglutamate synthase (N-acetyl-L-cystathionine) | CoA + H+ + N-acetyl-L-cystathionine <-> acetyl-CoA + L-cystathionine | mitochondria | 2.3.1.1 | NAGS | 7126172
MAR05418: N-acetylglutamate synthase (N-acetylmethionine) | CoA + H+ + N-acetylmethionine <-> acetyl-CoA + methionine | mitochondria | 2.3.1.1 | NAGS | 12594532, 12459178
MAR05419: N-acetylglutamate synthase (N-acetyl-L-cysteine) | CoA + H+ + N-acetyl-L-cysteine <-> acetyl-CoA + cysteine | mitochondria | 2.3.1.1 | NAGS | 8898873, 7126172
MAR08684: L-Cysteine:2-oxoglutarate aminotransferase | AKG + cysteine <-> glutamate + mercaptopyruvate | mitochondria | 2.6.1.1 | GOT2 | -
MAR08067: L-cysteate:2-oxoglutarate aminotransferase | 3-sulfopyruvate + glutamate <-> AKG + L-cysteate | mitochondria | 2.6.1.1, 2.6.1.3 | GOT2 | -
MAR04072: S-Adenosyl-L-methionine:DNA (cytosine-5-)-methyltransferase | DNA + SAM -> DNA-5-methylcytosine + H+ + SAH | cytosol | 2.1.1.37 | (DNMT3B and DNMT1) or TRDMT1 or DNMT3A or DNMT3L | -
MAR05381: sulfotransferase (thioredoxin) | PAPS + thioredoxin -> 2 H+ + oxidized thioredoxin + PAP + sulfite | cytosol | 2.8.2.- | SULT1A3 | -
MAR05385: 5-methylthio-5-deoxy-D-ribose-1-phosphate ketol-isomerase | methylthioribose-1p -> S-methyl-5-thio-D-ribulose-1-phosphate | cytosol | 5.3.1.23 | MRI1 | -
MAR05386: S-methyl-5-thio-D-ribulose-1-phosphate hydro-lyase | S-methyl-5-thio-D-ribulose-1-phosphate -> 2,3-diketo-5-methylthiopentyl-1-phosphate + H2O | cytosol | 4.2.1.109 | APIP | -
MAR05387: Acireductone Synthase | 2,3-diketo-5-methylthiopentyl-1-phosphate + H2O -> 1,2-dihydroxy-5-(methylthio)pent-1-en-3-one + Pi | cytosol | 3.1.3.77 | ENOPH1 | 21749716
MAR05388: acireductone dioxygenase | 1,2-dihydroxy-5-(methylthio)pent-1-en-3-one + O2 -> 3-(methylthio)propionic acid + CO + formate + 2 H+ | cytosol | 1.13.11.53 | ADI1 | -
MAR05389: Acireductone Dixoygenase 1 | 1,2-dihydroxy-5-(methylthio)pent-1-en-3-one + O2 -> 4-methylthio-2-oxobutanoic acid + formate + 2 H+ | cytosol | 1.13.11.54 | ADI1 | 21749716
MAR06520: thiosulfate:cyanide sulfurtranserase | hydrogen-cyanide + thiosulfate <-> H+ + sulfite + thiocyanate | mitochondria | 2.8.1.1 | MPST or TST | 1953758, 9070219
MAR04189: Sulfite:oxygen oxidoreductase | H2O + O2 + sulfite -> H2O2 + sulfate | mitochondria | 1.8.3.1 | SUOX | 12763039, 16475804, 17459792
MAR08062: sulfotransferase (dehydroalanine) | dehydroalanine + NADPH + PAPS -> L-cysteate + NADP+ + PAP | cytosol | 2.8.2.1 | SULT1A3 | -
MAR08068: (R)-2-hydroxyacid:NAD+ oxidoreductase | (S)-3-sulfolactate + NAD+ <-> 3-sulfopyruvate + H+ + NADH | cytosol | 1.1.1.37 | MDH1 or MDH1B | -
MAR08069: (R)-2-hydroxyacid:NAD+ oxidoreductase | (S)-3-sulfolactate + NAD+ <-> 3-sulfopyruvate + H+ + NADH | mitochondria | 1.1.1.37 | MDH2 | -
MAR08641: S-adenosyl-L-methionine:DNA (cytosine-5-)-methyltransferase | DNA + SAM -> DNA-5-methylcytosine + H+ + SAH | nucleus | 2.1.1.37 | (DNMT3B and DNMT1) or TRDMT1 or DNMT3A or DNMT3L | -
MAR08683: L-cystine thiocysteine-lyase (deaminating | cystine + H2O -> H+ + NH3 + pyruvate + thiocysteine | cytosol | 4.4.1.1, 4.4.1.13, 4.4.1.35 | CTH | -
MAR08974: Hypotaurine Oxidase, Extracellular | 2 hypotaurine + O2 -> 2 taurine | extracellular | - | - | -

Genes: MAT1A, MAT2A, AHCY, AHCYL2, CBS, CTH, GOT1, GOT2, MTR, ACY1, PON1, PON3, PON2, NAGS, TXNRD2, TXNRD3, TXNRD1, DNMT3B, DNMT1, TRDMT1, DNMT3A, DNMT3L, SUOX, SULT1A3, MRI1, APIP, ENOPH1, ADI1, IL4I1, TAT, MPST, TST, LDHB, LDHC, LDHAL6A, LDHAL6B, EPX, LPO, MDH1, MDH1B, MDH2, KYAT1